AGORA2 Clostridioides difficile BI1: Pyrimidine synthesis
Organism: Clostridioides difficile BI1
9 reactions and 16 genes.

1. Carbamoyl-Phosphate Synthase (Glutamine-Hydrolysing), EC 6.3.5.5
   2 ATP + L-glutamine + Water + Bicarbonate → 2 ADP + Carbamoyl phosphate + L-glutamate + 2 proton + hydrogenphosphate  (cytosol)
   Genes: 699034.5.3611_1.peg or 699034.5.3613_4.peg or 699034.5.3614_1.peg or 699034.5.3615_4.peg

2. aspartate carbamoyltransferase, EC 2.1.3.2
   L-aspartate + Carbamoyl phosphate → N-Carbamoyl-L-aspartate + proton + hydrogenphosphate  (cytosol)
   Genes: 699034.5.205_5.peg

3. Dihydroorotase, EC 3.5.2.3
   (S)-dihydroorotate + Water ⇌ N-Carbamoyl-L-aspartate + proton  (cytosol)
   Genes: 699034.5.1475_6.peg

4. Orotidine-5-phosphate pyrophosphate phosphoribosyltransferase, EC 2.4.2.10
   Orotate + 5-Phospho-alpha-D-ribose 1-diphosphate → Orotidine 5-phosphate + Diphosphate  (cytosol)
   Genes: 699034.5.208_13.peg

5. Orotidine-5-Phosphate Decarboxylase, EC 4.1.1.23
   proton + Orotidine 5-phosphate → Carbon dioxide + UMP  (cytosol)
   Genes: 699034.5.3616_14.peg

6. Uridine Kinase (ATP:Uridine), EC 2.7.1.213, 2.7.1.48
   ATP + Uridine → ADP + proton + UMP  (cytosol)
   Genes: CDBI1_02550

7. uridine kinase (GTP:Uridine), EC 2.7.1.48
   GTP + Uridine → GDP + proton + UMP  (cytosol)
   Genes: CDBI1_02550

8. uridine kinase (ITP:Uridine), EC 2.7.1.48
   ITP(3-) + Uridine → proton + IDP(3-) + UMP  (cytosol)
   Genes: CDBI1_02550

9. yUMP synthetase, EC 4.2.1.70
   alpha-D-Ribose 5-phosphate + uracil ⇌ Water + Pseudouridine 5-phosphate  (cytosol)
   Genes: ((CDBI1_08815 or CDBI1_00580) and CDBI1_06025) or unknown genes and CDBI1_09905 and CDBI1_12620 and unknown gene and (CDBI1_02000 or CDBI1_01990))

Genes: 699034.5.205_5.peg, 699034.5.3611_1.peg, 699034.5.3613_4.peg, 699034.5.3614_1.peg, 699034.5.3615_4.peg, 699034.5.1475_6.peg, 699034.5.3616_14.peg, 699034.5.208_13.peg, CDBI1_02550, CDBI1_08815, CDBI1_00580, CDBI1_06025, CDBI1_09905, CDBI1_12620, CDBI1_02000, CDBI1_01990